Cardiolipin Biosynthesis CL(18:2(9Z,12Z)/16:1(9Z)/18:1(9Z)/22:6(4Z,7Z,10Z,13Z,16Z,19Z)) (SMP0217087)

Organism: Homo sapiens
Category: Metabolic

Summary:
Cardiolipin (CL) is an important component of the inner mitochondrial membrane where it constitutes about 20% of the total lipid composition. It is essential for the optimal function of numerous enzymes that are involved in mitochondrial energy metabolism (Wikipedia). Cardiolipin biosynthesis occurs mainly in the mitochondria, but there also exists an alternative synthesis route for CDP-diacylglycerol that takes place in the endoplasmic reticulum. This second route may supplement this pathway. All membrane-localized enzymes are coloured dark green in the image. First, dihydroxyacetone phosphate (or glycerone phosphate) from glycolysis is used by the cytosolic enzyme glycerol-3-phosphate dehydrogenase [NAD(+)] to synthesize sn-glycerol 3-phosphate. Second, the mitochondrial outer membrane enzyme glycerol-3-phosphate acyltransferase esterifies an acyl-group to the sn-1 position of sn-glycerol 3-phosphate to form 1-acyl-sn-glycerol 3-phosphate (lysophosphatidic acid or LPA). Third, the enzyme 1-acyl-sn-glycerol-3-phosphate acyltransferase converts LPA into phosphatidic acid (PA or 1,2-diacyl-sn-glycerol 3-phosphate) by esterifying an acyl-group to the sn-2 position of the glycerol backbone. PA is then transferred to the inner mitochondrial membrane to continue cardiolipin synthesis. Fourth, magnesium-dependent phosphatidate cytidylyltransferase catalyzes the conversion of PA into CDP-diacylglycerol. Fifth, CDP-diacylglycerol--glycerol-3-phosphate 3-phosphatidyltransferase synthesizes phosphatidylglycerophosphate (PGP). Sixth, phosphatidylglycerophosphatase and protein-tyrosine phosphatase dephosphorylates PGP to form phosphatidylglycerol (PG). Last, cardiolipin synthase catalyzes the synthesis of cardiolipin by transferring a phosphatidyl group from a second CDP-diacylglycerol to PG. It requires a divalent metal cation cofactor.

References:
PMID 16678169, PMID 21173190, PMID 22409430, PMID 18238778, PMID 24549054, PMID 7772607, PMID 14702039, PMID 17974005